# Riboflavin metabolism - Pseudomonas putida W619
KEGG pathway ppw00740
Organism: Pseudomonas putida W619 (Prokaryotes > Bacteria > other Gammaproteobacteria > Pseudomonas)
Genes are placed on KEGG's reference pathway by orthology. The organism may not use every step.
Class: Metabolism > Metabolism of cofactors and vitamins

[Riboflavin biosynthesis, plants and bacteria, GTP => riboflavin/FMN/FAD (module M00125, complete in this genome)]
Step 1: GTP => 2,5-Diamino-6-(5-phospho-D-ribosylamino)pyrimidin-4(3H)-one. GTP + 4 H2O <=> Formate + 2,5-Diamino-6-(5-phospho-D-ribosylamino)pyrimidin-4(3H)-one + 2 Orthophosphate (R00425, EC 3.5.4.25). Catalysed by GTP cyclohydrolase II: PputW619_0575; 3,4-dihydroxy 2-butanone 4-phosphate synthase / GTP cyclohydrolase II: PputW619_0569, PputW619_1936.
Step 2: 2,5-Diamino-6-(5-phospho-D-ribosylamino)pyrimidin-4(3H)-one => 5-Amino-6-(5'-phosphoribosylamino)uracil. 2,5-Diamino-6-(5-phospho-D-ribosylamino)pyrimidin-4(3H)-one + H2O <=> 5-Amino-6-(5'-phosphoribosylamino)uracil + Ammonia (R03459, EC 3.5.4.26). Catalysed by diaminohydroxyphosphoribosylaminopyrimidine deaminase / 5-amino-6-(5-phosphoribosylamino)uracil reductase: PputW619_0567.
Step 3: 5-Amino-6-(5'-phosphoribosylamino)uracil => 5-Amino-6-(5'-phospho-D-ribitylamino)uracil. 5-Amino-6-(5'-phospho-D-ribitylamino)uracil + NADP+ <=> 5-Amino-6-(5'-phosphoribosylamino)uracil + NADPH + H+ (R03458, EC 1.1.1.193). Catalysed by diaminohydroxyphosphoribosylaminopyrimidine deaminase / 5-amino-6-(5-phosphoribosylamino)uracil reductase: PputW619_0567.
Step 4: 5-Amino-6-(5'-phospho-D-ribitylamino)uracil => 5-Amino-6-(1-D-ribitylamino)uracil. 5-Amino-6-(5'-phospho-D-ribitylamino)uracil + H2O <=> 5-Amino-6-(1-D-ribitylamino)uracil + Orthophosphate (R07280, EC 3.1.3.104). Catalysed by FMN hydrolase / 5-amino-6-(5-phospho-D-ribitylamino)uracil phosphatase: PputW619_0241.
Step 5: New starting compound: D-Ribulose 5-phosphate => L-3,4-Dihydroxybutan-2-one 4-phosphate. D-Ribulose 5-phosphate <=> L-3,4-Dihydroxybutan-2-one 4-phosphate + Formate (R07281, EC 4.1.99.12). Catalysed by 3,4-dihydroxy 2-butanone 4-phosphate synthase: PputW619_0582; 3,4-dihydroxy 2-butanone 4-phosphate synthase / GTP cyclohydrolase II: PputW619_0569, PputW619_1936.
Step 6: 5-Amino-6-(1-D-ribitylamino)uracil + L-3,4-Dihydroxybutan-2-one 4-phosphate => 6,7-Dimethyl-8-(D-ribityl)lumazine. 5-Amino-6-(1-D-ribitylamino)uracil + L-3,4-Dihydroxybutan-2-one 4-phosphate <=> 6,7-Dimethyl-8-(D-ribityl)lumazine + 2 H2O + Orthophosphate (R04457, EC 2.5.1.78). Catalysed by 6,7-dimethyl-8-ribityllumazine synthase: PputW619_0570.
Step 7: 6,7-Dimethyl-8-(D-ribityl)lumazine => Riboflavin. 2 6,7-Dimethyl-8-(D-ribityl)lumazine <=> Riboflavin + 5-Amino-6-(1-D-ribitylamino)uracil (R00066, EC 2.5.1.9). Catalysed by riboflavin synthase: PputW619_0568, PputW619_2115.
Step 8: Riboflavin => FMN. ATP + Riboflavin <=> ADP + FMN (R00549, EC 2.7.1.26). Catalysed by riboflavin kinase / FMN adenylyltransferase: PputW619_4560.
Step 9: FMN => FAD. ATP + FMN <=> Diphosphate + FAD (R00161, EC 2.7.7.2). Catalysed by riboflavin kinase / FMN adenylyltransferase: PputW619_4560.

[Further reactions]
* FMN => Riboflavin. FMN + H2O <=> Riboflavin + Orthophosphate (R00548, EC 3.1.3.102). Catalysed by FMN hydrolase / 5-amino-6-(5-phospho-D-ribitylamino)uracil phosphatase: PputW619_0241.
* FMN => Reduced FMN. Reduced FMN + NAD+ <=> FMN + NADH + H+ (R05705, EC 1.5.1.36). Catalysed by flavin-dependent trigonelline monooxygenase, reductase component: PputW619_2289.
* Reduced FMN => Dimethylbenzimidazole. Reduced FMN + Oxygen <=> Dimethylbenzimidazole + D-Erythrose 4-phosphate + H2O (R09083, EC 1.13.11.79). Catalysed by 5,6-dimethylbenzimidazole synthase: PputW619_1233.
* Dimethylallyl phosphate + Reduced FMN => Prenylated FMNH2. Dimethylallyl phosphate + Reduced FMN <=> Prenylated FMNH2 + Orthophosphate (R11225, EC 2.5.1.129). Catalysed by flavin prenyltransferase: PputW619_0600.
* FMN => Reduced FMN. Reduced FMN + NADP+ <=> FMN + NADPH + H+ (R05706, EC 1.5.1.38). Catalysed by FMN reductase: PputW619_4976.
* FAD => FADH2. FADH2 + NAD+ <=> FAD + NADH + H+ (R09748, EC 1.5.1.36). Catalysed by flavin-dependent trigonelline monooxygenase, reductase component: PputW619_2289.
* Dimethylallyl diphosphate => Dimethylallyl phosphate. Dimethylallyl diphosphate + H2O <=> Dimethylallyl phosphate + Orthophosphate (R12896, EC 3.6.1.-). Catalysed by ADP-ribose diphosphatase: PputW619_4711.

[Modules complete in this genome]
* Riboflavin biosynthesis, plants and bacteria, GTP => riboflavin/FMN/FAD (M00125)
